Organism: Saccharomyces cerevisiae
Category: Metabolite Pathway / Metabolic

## Description
The biosynthesis of cardiolipin (CL) begins in the endoplasmic reticulum. Glycerone phosphate interacts with an NADPH resulting in the release of NADP and glycerol 3-phosphate. Glycerol 3-phosphate reacts with glycerol-3-phosphate O-acyltransferase resulting in the release of 1-acyl-sn-glycerol 3-phosphate (lysophosphatidic acid or LysoPA). The resulting compound reacts with an acyl-CoA via lysophosphatidate acyltransferase, resulting in the release of a phosphatidic acid (PA or 1,2-diacyl-sn-glycerol 3-phosphate). Phosphatidic acid is transported to the mitochondrial outer membrane. Once in, it gets transported into the mitochondrial inner membrane. The phosphatidic acid reacts with cytidine triphosphate through a phosphatidate cytidyltransferase resulting in the release of a CDP-diacylglycerol (CDP-DG). The resulting compound reacts with a glycerol 3-phosphate through a CDP-diacylglycerol-glycerol-3-phosphate 3-phosphatidyltransferase resulting in the release of cytidine monophosphate and phosphatidylglycerophosphate (PGP). PGP reacts with phosphatidylglycerophosphatase GEP4 resulting in the release of phosphatidylglycerol (PG). PG reacts with a CDP-DG through a cardiolipin synthase resulting in the release of CL and cytidine monophosphate. Cardiolipin remodelling begins with the removal of an acyl chain to form 1-monolysocardiolipin (1-MLCL) via the lipase Cld1p. This is followed by the enzyme Taz1p transferring an acyl chain from a phospholipid (e.g. phosphatidylcholine) to reform cardiolipin.

## Proteins
Glycerol-3-phosphate O-acyltransferase 2 (GPT2, P36148); Glycerol-3-phosphate O-acyltransferase 1 (SCT1, P32784); acyl-CoA:lyso-phospholipid acyltransferase (ALE1, Q08548); Probable 1-acyl-sn-glycerol-3-phosphate acyltransferase (SLC1, P33333); Lipase 4 (TGL4, P36165); Lysophosphatidic acid:oleoyl-CoA acyltransferase 1 (LOA1, Q06508); Lipase 5 (TGL5, Q12043); CDP-diacylglycerol--glycerol-3-phosphate 3-phosphatidyltransferase (PGS1, P25578); Phosphatidate cytidylyltransferase, mitochondrial (TAM41, P53230); Phosphatidylglycerophosphatase GEP4, mitochondrial (GEP4, P38812); Protein UPS1, mitochondrial (UPS1, Q05776); Mitochondrial distribution and morphology protein 34 (MDM34, P53083); Phosphatidate cytidylyltransferase (CDS1, P38221); Mitochondrial distribution and morphology protein 35 (MDM35, O60200); Maintenance of mitochondrial morphology protein 1 (MMM1, P41800); Mitochondrial distribution and morphology protein 10 (MDM10, P18409); Mitochondrial distribution and morphology protein 12 (MDM12, Q92328); Cardiolipin synthase (CMP-forming) (CRD1, Q07560); lipase Cldp1 (CENPK1137D_3078, N1P9W4); transacylase Taz1p (CENPK1137D_1833, N1NWI7)

## Metabolites
(2E)-Hexadecenoyl-CoA; 1-MLCL(0:0/16:0/16:0/16:0); 1-palmitoylglycerol 3-phosphate; 2-MLCL(16:0/16:0/16:0/0:0); CDP-DG(10:0/14:1(11Z)); CDP-DG(22:0/26:1(11Z)); CL(10:0/14:1(11Z)/22:0/26:1(11Z)); Coenzyme A; Cytidine monophosphate; Cytidine triphosphate; Glycerol 3-phosphate; Glycerone phosphate; Hydrogen Ion; NADP; NADPH; PA(10:0/14:1(11Z)); PG(16:0/16:0); PGP(16:0/16:0); Palmityl-CoA; Phosphate; Pyrophosphate; Water

## Reactions
1. Hydrogen Ion + Glycerone phosphate + NADPH => NADP + Glycerol 3-phosphate
2. (2E)-Hexadecenoyl-CoA + Glycerol 3-phosphate => Coenzyme A + 1-palmitoylglycerol 3-phosphate; enzyme: Glycerol-3-phosphate O-acyltransferase (GPT2, SCT1)
3. Palmityl-CoA + 1-palmitoylglycerol 3-phosphate => Coenzyme A + PA(10:0/14:1(11Z)); enzyme: oleoyl-CoA: lysophosphatidate acyltransferase (LOA1, ALE1, TGL4, SLC1, TGL5)
4. Transport: PA(10:0/14:1(11Z)) [Endoplasmic Reticulum] => PA(10:0/14:1(11Z)) [Mitochondrial Outer Membrane]; transporter: ERMES COMPLEX (MMM1, MDM12, MDM10, MDM34)
5. Transport: PA(10:0/14:1(11Z)) [Mitochondrial Outer Membrane] => PA(10:0/14:1(11Z)) [Inner Membrane]; transporter: Ups1/Mdm35p heterodimer (UPS1, MDM35)
6. Cytidine triphosphate + Hydrogen Ion + PA(10:0/14:1(11Z)) => CDP-DG(10:0/14:1(11Z)) + Pyrophosphate; enzyme: Phosphatidate cytidylyltransferase (CDS1, TAM41); EC 2.7.7.41
7. CDP-DG(10:0/14:1(11Z)) + Glycerol 3-phosphate => Cytidine monophosphate + PGP(16:0/16:0) + Hydrogen Ion; enzyme: CDP-diacylglycerol--glycerol-3-phosphate 3-phosphatidyltransferase (PGS1); EC 2.7.8.5
8. Water + PGP(16:0/16:0) => PG(16:0/16:0) + Phosphate; enzyme: Phosphatidylglycerophosphatase GEP4, mitochondrial (GEP4); EC 3.1.3.27
9. PG(16:0/16:0) + CDP-DG(22:0/26:1(11Z)) => Cytidine monophosphate + CL(10:0/14:1(11Z)/22:0/26:1(11Z)) + Hydrogen Ion; enzyme: Cardiolipin synthase (CMP-forming) (CRD1); EC 2.7.8.41
10. CL(10:0/14:1(11Z)/22:0/26:1(11Z)) => CL(10:0/14:1(11Z)/22:0/26:1(11Z)) (the change is not specified)
11. CL(10:0/14:1(11Z)/22:0/26:1(11Z)) => 1-MLCL(0:0/16:0/16:0/16:0); enzyme: lipase Cldp1 (CENPK1137D_3078)
12. 1-MLCL(0:0/16:0/16:0/16:0) => 2-MLCL(16:0/16:0/16:0/0:0)
13. 2-MLCL(16:0/16:0/16:0/0:0) => 2-MLCL(16:0/16:0/16:0/0:0) (the change is not specified)
14. 2-MLCL(16:0/16:0/16:0/0:0) => CL(10:0/14:1(11Z)/22:0/26:1(11Z)); enzyme: transacylase Taz1p (CENPK1137D_1833)

## References
PMID 8196651, PMID 7961476, PMID 15210723, PMID 7476212, PMID 8789261, PMID 9169874, PMID 11544256, PMID 8196765, PMID 24374639, PMID 7608137, PMID 1332308, PMID 8972579, PMID 8203164

Pathway: Cardiolipin Biosynthesis CL(10:0/14:1(11Z)/22:0/26:1(11Z)) (SMP0003679, PW004477)